Zeatin biosynthesis in an organism or community that the file does not name (part 4 of 4)
Subsystem of irreversible_cochliobolus_maize_leaf_community (niazchebuet/mazie_CH), a genome-scale metabolic model of an organism or community that the file does not name. It holds 43 reactions and 166 genes.
The model file names no subsystems; reactions are grouped by the subsystem or pathway that their identifiers have in BiGG, VMH, KEGG or MetaCyc, so a group may be only a fragment of its pathway.

(continued) BZ1 or GRMZM2G035755 or BZ1 or GRMZM2G082249 or BZ1 or GRMZM2G009125 or BZ1 or GRMZM5G870067 or BZ1 or GRMZM2G154558 or BZ1 or GRMZM2G083935 or BZ1 or GRMZM2G334336 or BZ1 or GRMZM2G463996 or BZ1 or GRMZM2G173926 or BZ1 or GRMZM2G047910 or BZ1 or GRMZM2G110816 or BZ1 or GRMZM2G006565 or BZ1 or GRMZM2G306328 or BZ1 or GRMZM2G171548 or BZ1 or GRMZM2G022212 or BZ1 or GRMZM5G834303 or BZ1 or GRMZM2G113794 or BZ1 or GRMZM2G415973 or BZ1 or GRMZM2G022242 or BZ1 or GRMZM2G056335 or BZ1 or GRMZM2G372068 or BZ1 or GRMZM2G156127 or BZ1 or GRMZM2G039129 or BZ1 or GRMZM2G098667 or BZ1 or GRMZM2G160452 or BZ1 or AC199541.4_FGP007 or BZ1 or bx9 or BZ1 or GRMZM2G373124 or BZ1 or GRMZM2G179063 or BZ1 or GRMZM2G173315 or BZ1 or GRMZM2G024131 or BZ1 or GRMZM2G031138 or BZ1 or GRMZM2G328224 or BZ1 or GRMZM2G098892 or BZ1 or GRMZM2G098890 or GRMZM2G475884 or GRMZM2G043295 or GRMZM2G475884 or GRMZM2G113653 or GRMZM2G475884 or GRMZM2G457929 or GRMZM2G475884 or GRMZM2G095280 or GRMZM2G475884 or GRMZM2G022101

30. 2-Isopentenyl-diphosphate ATP delta2-isopentenyltransferase (R08051[d])
   ATP + Dimethylallyl Diphosphate → Diphosphate + Isopentenyladenosine-5'-Triphosphate  (d)
   Genes: GRMZM2G018046

31. 2-Isopentenyl-diphosphate ADP delta2-isopentenyltransferase (R08052[d])
   ADP + Dimethylallyl Diphosphate → Diphosphate + Isopentenyladenosine-5'-Diphosphate  (d)
   Genes: GRMZM2G018046

32. R08053 (R08053[m])
   Isopentenyladenosine-5'-Triphosphate + Oxygen + Reduced Flavoprotein → Trans-Zeatin Riboside Triphosphate + H2O + Oxidized Flavoprotein  (mitochondrion)
   Genes: GRMZM2G022904

33. R08053 (R08053[p])
   Reduced Flavoprotein + Isopentenyladenosine-5'-Triphosphate + Oxygen → Oxidized Flavoprotein + Trans-Zeatin Riboside Triphosphate + H2O  (compartment p)
   Genes: GRMZM2G022904

34. R08053 (R08053[x])
   Reduced Flavoprotein + Isopentenyladenosine-5'-Triphosphate + Oxygen → Oxidized Flavoprotein + Trans-Zeatin Riboside Triphosphate + H2O  (compartment x)
   Genes: GRMZM2G022904

35. R08053 (R08053[n])
   Isopentenyladenosine-5'-Triphosphate + Oxygen + Reduced Flavoprotein → Trans-Zeatin Riboside Triphosphate + H2O + Oxidized Flavoprotein  (nucleus)
   Genes: GRMZM2G022904

36. R08053 (R08053[q])
   Reduced Flavoprotein + Isopentenyladenosine-5'-Triphosphate + Oxygen → Oxidized Flavoprotein + Trans-Zeatin Riboside Triphosphate + H2O  (q)
   Genes: GRMZM2G022904

37. rxn07852 (R08063[d])
   H2O + Trans-Zeatin Riboside Triphosphate → Orthophosphate + Trans-Zeatin Riboside Diphosphate  (d)

38. rxn11694 (R08064[d])
   H2O + Trans-Zeatin Riboside Diphosphate → Orthophosphate + Trans-Zeatin Riboside Monophosphate  (d)

39. rxn07865 (R08076[q])
   Dihydrozeatin + UDP-Glucose → Dihydrozeatin-O-Glucoside + UDP  (q)
   Genes: GRMZM2G169628 or GRMZM2G178209

40. (fwd) (R08061[c]_FWD)
   Isopentenyladenosine-5'-Triphosphate + H2O → Isopentenyladenosine-5'-Diphosphate + Orthophosphate  (cytosol)

41. (rev) (R08061[c]_REV)
   Isopentenyladenosine-5'-Diphosphate + Orthophosphate → Isopentenyladenosine-5'-Triphosphate + H2O  (cytosol)

42. (fwd) (R08062[c]_FWD)
   H2O + Isopentenyladenosine-5'-Diphosphate → N6-(Delta2-Isopentenyl)-Adenosine 5'-Monophosphate + Orthophosphate  (cytosol)

43. (rev) (R08062[c]_REV)
   N6-(Delta2-Isopentenyl)-Adenosine 5'-Monophosphate + Orthophosphate → H2O + Isopentenyladenosine-5'-Diphosphate  (cytosol)